Tyrosine, Tryptophan, and Phenylalanine Metabolism in an organism or community that the file does not name
Subsystem of CS_bin_1_pep (JianfengLiu1/Biohydrogen_GEMs_iMeta), a genome-scale metabolic model of an organism or community that the file does not name. It holds 20 reactions and 20 genes.
The model file names no subsystems; reactions are grouped by the subsystem or pathway that their identifiers have in BiGG, VMH, KEGG or MetaCyc, so a group may be only a fragment of its pathway.

1. 3-deoxy-D-arabino-heptulosonate 7-phosphate synthetase, EC 2.5.1.54
   D-Erythrose 4-phosphate + H2O + Phosphoenolpyruvate → 2-Dehydro-3-deoxy-D-arabino-heptonate 7-phosphate + Phosphate  (cytosol)
   Genes: CS_bin_1_GM002140

2. 3-dehydroquinate synthase, EC 4.2.3.4
   2-Dehydro-3-deoxy-D-arabino-heptonate 7-phosphate → 3-Dehydroquinate + Phosphate  (cytosol)
   Genes: CS_bin_1_GM002136

3. 3-dehydroquinate dehydratase, irreversible, EC 4.2.1.10
   3-Dehydroquinate → 3-Dehydroshikimate + H2O  (cytosol)
   Genes: CS_bin_1_GM002135 or CS_bin_1_GM002261

4. Shikimate dehydrogenase, EC 1.1.1.25, 1.1.1.282
   3-Dehydroshikimate + H+ + NADPH ⇌ NADP+ + Shikimate  (cytosol)
   Genes: CS_bin_1_GM002138

5. Shikimate kinase, EC 2.7.1.71
   ATP + Shikimate → ADP + H+ + Shikimate 5-phosphate  (cytosol)
   Genes: CS_bin_1_GM002137

6. 3-phosphoshikimate 1-carboxyvinyltransferase, EC 2.5.1.19
   Phosphoenolpyruvate + Shikimate 5-phosphate ⇌ 5-O-(1-Carboxyvinyl)-3-phosphoshikimate + Phosphate  (cytosol)
   Genes: CS_bin_1_GM002139

7. Chorismate synthase, EC 4.2.3.5
   5-O-(1-Carboxyvinyl)-3-phosphoshikimate → Chorismate + Phosphate  (cytosol)
   Genes: CS_bin_1_GM000816

8. Anthranilate synthase, EC 4.1.3.27
   Chorismate + L-Glutamine → Anthranilate + L-Glutamate + H+ + Pyruvate  (cytosol)
   Genes: CS_bin_1_GM002151 or CS_bin_1_GM002152 or (CS_bin_1_GM002151 and CS_bin_1_GM002152)

9. Anthranilate phosphoribosyltransferase, EC 2.4.2.18
   Anthranilate + 5-Phospho-alpha-D-ribose 1-diphosphate → Diphosphate + N-(5-Phospho-D-ribosyl)anthranilate  (cytosol)
   Genes: CS_bin_1_GM002150 or CS_bin_1_GM002151

10. Phosphoribosylanthranilate isomerase (irreversible), EC 5.3.1.24
   N-(5-Phospho-D-ribosyl)anthranilate → 1-(2-Carboxyphenylamino)-1-deoxy-D-ribulose 5-phosphate  (cytosol)
   Genes: CS_bin_1_GM002147

11. Indole-3-glycerol-phosphate synthase, EC 4.1.1.48
   1-(2-Carboxyphenylamino)-1-deoxy-D-ribulose 5-phosphate + H+ → C'-(3-Indolyl)-glycerol 3-phosphate + CO2 + H2O  (cytosol)
   Genes: CS_bin_1_GM002148

12. Tryptophan synthase (indoleglycerol phosphate), EC 4.2.1.20
   C'-(3-Indolyl)-glycerol 3-phosphate + L-Serine → Glyceraldehyde 3-phosphate + H2O + L-Tryptophan  (cytosol)
   Genes: CS_bin_1_GM002145 or CS_bin_1_GM002146 or (CS_bin_1_GM002145 and CS_bin_1_GM002146)

13. Tryptophanase (L-tryptophan), EC 4.1.99.1
   H2O + L-Tryptophan ⇌ Indole + Ammonium + Pyruvate  (cytosol)
   Genes: CS_bin_1_GM001718

14. Tryptophan synthase (indole), EC 4.2.1.122, 4.2.1.20
   Indole + L-Serine → H2O + L-Tryptophan  (cytosol)
   Genes: CS_bin_1_GM002146

15. Tryptophan synthase (indoleglycerol phosphate), EC 4.1.2.8, 4.2.1.20
   C'-(3-Indolyl)-glycerol 3-phosphate → Glyceraldehyde 3-phosphate + Indole  (cytosol)
   Genes: CS_bin_1_GM002145 or CS_bin_1_GM002146

16. Phenylalanine transaminase, EC 2.6.1.1, 2.6.1.5, 2.6.1.57, 2.6.1.9
   2-Oxoglutarate + L-Phenylalanine ⇌ L-Glutamate + Phenylpyruvate  (cytosol)
   Genes: CS_bin_1_GM000257 or CS_bin_1_GM000682 or CS_bin_1_GM001823 or CS_bin_1_GM002243

17. Tyrosine transaminase, EC 2.6.1.1, 2.6.1.5, 2.6.1.57, 2.6.1.9
   2-Oxoglutarate + L-Tyrosine ⇌ 3-(4-Hydroxyphenyl)pyruvate + L-Glutamate  (cytosol)
   Genes: CS_bin_1_GM000257 or CS_bin_1_GM000682 or CS_bin_1_GM001823 or CS_bin_1_GM002243

18. Tyrosine transaminase  irreversible, EC 2.6.1.1, 2.6.1.5, 2.6.1.57, 2.6.1.9
   3-(4-Hydroxyphenyl)pyruvate + L-Glutamate → 2-Oxoglutarate + L-Tyrosine  (cytosol)
   Genes: CS_bin_1_GM001823

19. Chorismate mutase, EC 5.4.99.5
   Chorismate → Prephenate  (cytosol)
   Genes: CS_bin_1_GM002140

20. Prephenate dehydrogenase, EC 1.3.1.12
   NAD+ + Prephenate → 3-(4-Hydroxyphenyl)pyruvate + CO2 + NADH  (cytosol)
   Genes: CS_bin_1_GM002139